Transport, periplasmatic in Escherichia coli KTE11 (part 1 of 5)
Subsystem of AGORA2 Escherichia coli KTE11, a genome-scale metabolic model of Escherichia coli KTE11, version 2.01. It holds 1076 reactions.

1. 1,5-Diaminopentane diffusion extracellular to periplasm
   1,5-Diaminopentane [extracellular space] <-> 1,5-Diaminopentane [periplasm]

2. Lysine/Cadaverine antiporter, periplasmatic
   1,5-Diaminopentane [cytosol] + proton [periplasm] + L-lysine [periplasm] <-> 1,5-Diaminopentane [periplasm] + proton [cytosol] + L-lysine [cytosol]

3. 1-hydroxy S-ibuprofen-glucuronide diffusion extracellular to periplasm
   1-hydroxy S-ibuprofen-glucuronide [extracellular space] <-> 1-hydroxy S-ibuprofen-glucuronide [periplasm]

4. Glucuronate transport in via proton symport (in),1-hydroxy S-ibuprofen-glucuronide, periplasmatic
   1-hydroxy S-ibuprofen-glucuronide [periplasm] + proton [periplasm] -> 1-hydroxy S-ibuprofen-glucuronide [cytosol] + proton [cytosol]

5. beta-glucuronidase reaction product export,1-hydroxy S-ibuprofen, periplasmatic
   1-hydroxy S-ibuprofen [cytosol] -> 1-hydroxy S-ibuprofen [periplasm]

6. 1-hydroxy S-ibuprofen diffusion extracellular to periplasm
   1-hydroxy S-ibuprofen [extracellular space] <-> 1-hydroxy S-ibuprofen [periplasm]

7. 1-OH-midazolam-glucuronide diffusion extracellular to periplasm
   1-OH-midazolam-glucuronide [extracellular space] <-> 1-OH-midazolam-glucuronide [periplasm]

8. Glucuronate transport in via proton symport 1-OH-midazolam-glucuronide, periplasmatic
   1-OH-midazolam-glucuronide [periplasm] + proton [periplasm] -> 1-OH-midazolam-glucuronide [cytosol] + proton [cytosol]

9. beta-glucuronidase reaction product export 1-OH-midazolam, periplasmatic
   1-OH-midazolam [cytosol] -> 1-OH-midazolam [periplasm]

10. 1-OH-midazolam diffusion extracellular to periplasm
   1-OH-midazolam [extracellular space] <-> 1-OH-midazolam [periplasm]

11. 2-Dehydro-3-deoxy-D-gluconate diffusion extracellular to periplasm
   2-Dehydro-3-deoxy-D-gluconate [extracellular space] <-> 2-Dehydro-3-deoxy-D-gluconate [periplasm]

12. 2-dehydro-3-deoxy-D-gluconate transport via proton symport, reversible, periplasmatic
   2-Dehydro-3-deoxy-D-gluconate [periplasm] + proton [periplasm] <-> 2-Dehydro-3-deoxy-D-gluconate [cytosol] + proton [cytosol]

13. 2-Demethylmenaquinone 8 diffusion extracellular to periplasm
   2-Demethylmenaquinone 8 [extracellular space] <-> 2-Demethylmenaquinone 8 [periplasm]

14. 2-Demethylmenaquinone 8 uptake via ABC transporter, periplasmatic
   2-Demethylmenaquinone 8 [periplasm] + ATP [cytosol] + Water [cytosol] -> 2-Demethylmenaquinone 8 [cytosol] + ADP [cytosol] + proton [cytosol] + hydrogenphosphate [cytosol]

15. 2-hydroxy-atorvastatin-acyl-glucuronide diffusion extracellular to periplasm
   2-hydroxy-atorvastatin-acyl-glucuronide [extracellular space] <-> 2-hydroxy-atorvastatin-acyl-glucuronide [periplasm]

16. Glucuronate transport in via proton symport 2-hydroxy-atorvastatin-acyl-glucuronide, periplasmatic
   2-hydroxy-atorvastatin-acyl-glucuronide [periplasm] + proton [periplasm] -> 2-hydroxy-atorvastatin-acyl-glucuronide [cytosol] + proton [cytosol]

17. beta-glucuronidase reaction product export 2-hydroxy-atorvastatin-acid / ortho-hydroxy-atorvastatin acid, periplasmatic
   2-hydroxy-atorvastatin-acid / ortho-hydroxy-atorvastatin acid [cytosol] -> 2-hydroxy-atorvastatin-acid / ortho-hydroxy-atorvastatin acid [periplasm]

18. 2-hydroxy-atorvastatin-acid / ortho-hydroxy-atorvastatin acid diffusion extracellular to periplasm
   2-hydroxy-atorvastatin-acid / ortho-hydroxy-atorvastatin acid [extracellular space] <-> 2-hydroxy-atorvastatin-acid / ortho-hydroxy-atorvastatin acid [periplasm]

19. 2-hydroxy-atorvastatin-lactone-glucuronide diffusion extracellular to periplasm
   2-hydroxy-atorvastatin-lactone-glucuronide [extracellular space] <-> 2-hydroxy-atorvastatin-lactone-glucuronide [periplasm]

20. Glucuronate transport in via proton symport 2-hydroxy-atorvastatin-lactone-glucuronide, periplasmatic
   2-hydroxy-atorvastatin-lactone-glucuronide [periplasm] + proton [periplasm] -> 2-hydroxy-atorvastatin-lactone-glucuronide [cytosol] + proton [cytosol]

21. beta-glucuronidase reaction product export 2-hydroxy-atorvastatin-lactone / ortho-hydroxy-atorvastatin lactone, periplasmatic
   2-hydroxy-atorvastatin-lactone / ortho-hydroxy-atorvastatin lactone [cytosol] -> 2-hydroxy-atorvastatin-lactone / ortho-hydroxy-atorvastatin lactone [periplasm]

22. 2-hydroxy-atorvastatin-lactone / ortho-hydroxy-atorvastatin lactone diffusion extracellular to periplasm
   2-hydroxy-atorvastatin-lactone / ortho-hydroxy-atorvastatin lactone [extracellular space] <-> 2-hydroxy-atorvastatin-lactone / ortho-hydroxy-atorvastatin lactone [periplasm]

23. 2-hydroxy S-ibuprofen-glucuronide diffusion extracellular to periplasm
   2-hydroxy S-ibuprofen-glucuronide [extracellular space] <-> 2-hydroxy S-ibuprofen-glucuronide [periplasm]

24. Glucuronate transport in via proton symport (in),2-hydroxy S-ibuprofen-glucuronide, periplasmatic
   2-hydroxy S-ibuprofen-glucuronide [periplasm] + proton [periplasm] -> 2-hydroxy S-ibuprofen-glucuronide [cytosol] + proton [cytosol]

25. beta-glucuronidase reaction product export,2-hydroxy-S-ibuprofen, periplasmatic
   2-hydroxy-S-ibuprofen [cytosol] -> 2-hydroxy-S-ibuprofen [periplasm]

26. 2-hydroxy-S-ibuprofen diffusion extracellular to periplasm
   2-hydroxy-S-ibuprofen [extracellular space] <-> 2-hydroxy-S-ibuprofen [periplasm]

27. 2-Hydroxyphenylacetate diffusion extracellular to periplasm
   2-Hydroxyphenylacetate [extracellular space] <-> 2-Hydroxyphenylacetate [periplasm]

28. 2-Hydroxyphenylacetate transport in via proton symport reversible, periplasmatic
   2-Hydroxyphenylacetate [periplasm] + proton [periplasm] <-> 2-Hydroxyphenylacetate [cytosol] + proton [cytosol]

29. 2-Hydroxy Carbamazepine Glucuronide diffusion extracellular to periplasm
   2-Hydroxy Carbamazepine Glucuronide [extracellular space] <-> 2-Hydroxy Carbamazepine Glucuronide [periplasm]

30. Glucuronate transport in via proton symport 2-Hydroxy Carbamazepine Glucuronide, periplasmatic
   2-Hydroxy Carbamazepine Glucuronide [periplasm] + proton [periplasm] -> 2-Hydroxy Carbamazepine Glucuronide [cytosol] + proton [cytosol]

31. beta-glucuronidase reaction product export 2-Hydroxycarbamazepine, periplasmatic
   2-Hydroxycarbamazepine [cytosol] -> 2-Hydroxycarbamazepine [periplasm]

32. 2-Hydroxycarbamazepine diffusion extracellular to periplasm
   2-Hydroxycarbamazepine [extracellular space] <-> 2-Hydroxycarbamazepine [periplasm]

33. 2-Hydroxymetronidazole Glucuronide diffusion extracellular to periplasm
   2-Hydroxymetronidazole Glucuronide [extracellular space] <-> 2-Hydroxymetronidazole Glucuronide [periplasm]

34. Glucuronate transport in via proton symport 2-Hydroxymetronidazole Glucuronide, periplasmatic
   2-Hydroxymetronidazole Glucuronide [periplasm] + proton [periplasm] -> 2-Hydroxymetronidazole Glucuronide [cytosol] + proton [cytosol]

35. beta-glucuronidase reaction product export 2-Hydroxymetronidazole, periplasmatic
   2-Hydroxymetronidazole [cytosol] -> 2-Hydroxymetronidazole [periplasm]

36. 2-Hydroxymetronidazole diffusion extracellular to periplasm
   2-Hydroxymetronidazole [extracellular space] <-> 2-Hydroxymetronidazole [periplasm]

37. L-dopa diffusion extracellular to periplasm
   L-dopa [extracellular space] <-> L-dopa [periplasm]

38. L-Dopa/Dopamine antiport, periplasmatic
   L-dopa [periplasm] + Dopamine [cytosol] <-> L-dopa [cytosol] + Dopamine [periplasm]

39. Dopamine diffusion extracellular to periplasm
   Dopamine [extracellular space] <-> Dopamine [periplasm]

40. 3-hydroxy S-ibuprofen-glucuronide diffusion extracellular to periplasm
   3-hydroxy S-ibuprofen-glucuronide [extracellular space] <-> 3-hydroxy S-ibuprofen-glucuronide [periplasm]

41. Glucuronate transport in via proton symport (in),3-hydroxy S-ibuprofen-glucuronide, periplasmatic
   3-hydroxy S-ibuprofen-glucuronide [periplasm] + proton [periplasm] -> 3-hydroxy S-ibuprofen-glucuronide [cytosol] + proton [cytosol]

42. beta-glucuronidase reaction product export,3-hydroxy S-ibuprofen, periplasmatic
   3-hydroxy S-ibuprofen [cytosol] -> 3-hydroxy S-ibuprofen [periplasm]

43. 3-hydroxy S-ibuprofen diffusion extracellular to periplasm
   3-hydroxy S-ibuprofen [extracellular space] <-> 3-hydroxy S-ibuprofen [periplasm]

44. beta-glucuronidase reaction product export 3-methoxy-acetaminophen, periplasmatic
   3-methoxy-acetaminophen [cytosol] -> 3-methoxy-acetaminophen [periplasm]

45. 3-methoxy-acetaminophen diffusion extracellular to periplasm
   3-methoxy-acetaminophen [extracellular space] <-> 3-methoxy-acetaminophen [periplasm]

46. 3-Hydroxy Carbamazepine Glucuronide diffusion extracellular to periplasm
   3-Hydroxy Carbamazepine Glucuronide [extracellular space] <-> 3-Hydroxy Carbamazepine Glucuronide [periplasm]

47. Glucuronate transport in via proton symport 3-Hydroxy Carbamazepine Glucuronide, periplasmatic
   3-Hydroxy Carbamazepine Glucuronide [periplasm] + proton [periplasm] -> 3-Hydroxy Carbamazepine Glucuronide [cytosol] + proton [cytosol]

48. beta-glucuronidase reaction product export 3-Hydroxycarbamazepine, periplasmatic
   3-Hydroxycarbamazepine [cytosol] -> 3-Hydroxycarbamazepine [periplasm]

49. 3-Hydroxycarbamazepine diffusion extracellular to periplasm
   3-Hydroxycarbamazepine [extracellular space] <-> 3-Hydroxycarbamazepine [periplasm]

50. 3-Hydroxydesloratadine Glucuronide diffusion extracellular to periplasm
   3-Hydroxydesloratadine Glucuronide [extracellular space] <-> 3-Hydroxydesloratadine Glucuronide [periplasm]

51. Glucuronate transport in via proton symport 3-Hydroxydesloratadine Glucuronide, periplasmatic
   3-Hydroxydesloratadine Glucuronide [periplasm] + proton [periplasm] -> 3-Hydroxydesloratadine Glucuronide [cytosol] + proton [cytosol]

52. beta-glucuronidase reaction product export 3-Hydroxydesloratadine, periplasmatic
   3-Hydroxydesloratadine [cytosol] -> 3-Hydroxydesloratadine [periplasm]

53. 3-Hydroxydesloratadine diffusion extracellular to periplasm
   3-Hydroxydesloratadine [extracellular space] <-> 3-Hydroxydesloratadine [periplasm]

54. 3-Hydroxy N-Desethylamiodarone Glucuronide (3-Hydroxy_MDEA_Glc) (M15) diffusion extracellular to periplasm
   3-Hydroxy N-Desethylamiodarone Glucuronide (3-Hydroxy_MDEA_Glc) (M15) [extracellular space] <-> 3-Hydroxy N-Desethylamiodarone Glucuronide (3-Hydroxy_MDEA_Glc) (M15) [periplasm]

55. Glucuronate transport in via proton symport 3-Hydroxy N-Desethylamiodarone Glucuronide (3-Hydroxy_MDEA_Glc) (M15), periplasmatic
   3-Hydroxy N-Desethylamiodarone Glucuronide (3-Hydroxy_MDEA_Glc) (M15) [periplasm] + proton [periplasm] -> 3-Hydroxy N-Desethylamiodarone Glucuronide (3-Hydroxy_MDEA_Glc) (M15) [cytosol] + proton [cytosol]

56. beta-glucuronidase reaction product export 3-Hydroxy N-Desethylamiodarone (3-Hydroxy_MDEA) (M8), periplasmatic
   3-Hydroxy N-Desethylamiodarone (3-Hydroxy_MDEA) (M8) [cytosol] -> 3-Hydroxy N-Desethylamiodarone (3-Hydroxy_MDEA) (M8) [periplasm]

57. 3-Hydroxy N-Desethylamiodarone (3-Hydroxy_MDEA) (M8) diffusion extracellular to periplasm
   3-Hydroxy N-Desethylamiodarone (3-Hydroxy_MDEA) (M8) [extracellular space] <-> 3-Hydroxy N-Desethylamiodarone (3-Hydroxy_MDEA) (M8) [periplasm]

58. 3-Hydroxymorphinan O-Glucuronide diffusion extracellular to periplasm
   3-Hydroxymorphinan O-Glucuronide [extracellular space] <-> 3-Hydroxymorphinan O-Glucuronide [periplasm]

59. Glucuronate transport in via proton symport 3-Hydroxymorphinan O-Glucuronide, periplasmatic
   3-Hydroxymorphinan O-Glucuronide [periplasm] + proton [periplasm] -> 3-Hydroxymorphinan O-Glucuronide [cytosol] + proton [cytosol]

60. beta-glucuronidase reaction product export 3-Hydroxymorphinan, periplasmatic
   3-Hydroxymorphinan [cytosol] -> 3-Hydroxymorphinan [periplasm]

61. 3-Hydroxymorphinan diffusion extracellular to periplasm
   3-Hydroxymorphinan [extracellular space] <-> 3-Hydroxymorphinan [periplasm]

62. 4-Aminobutanoate diffusion extracellular to periplasm
   4-Aminobutanoate [extracellular space] <-> 4-Aminobutanoate [periplasm]

63. 4-aminobutyrate reversible transport in via proton symport, irreversible, periplasmatic
   4-Aminobutanoate [periplasm] + proton [periplasm] -> 4-Aminobutanoate [cytosol] + proton [cytosol]

64. 4-aminobutyrate/glutamate antiport, periplasmatic
   4-Aminobutanoate [cytosol] + L-glutamate [periplasm] <-> 4-Aminobutanoate [periplasm] + L-glutamate [cytosol]

65. 4-Dehydroxytempol 1-O-Glucuronide diffusion extracellular to periplasm
   4-Dehydroxytempol 1-O-Glucuronide [extracellular space] <-> 4-Dehydroxytempol 1-O-Glucuronide [periplasm]

66. Glucuronate transport in via proton symport 4-Dehydroxytempol 1-O-Glucuronide, periplasmatic
   4-Dehydroxytempol 1-O-Glucuronide [periplasm] + proton [periplasm] -> 4-Dehydroxytempol 1-O-Glucuronide [cytosol] + proton [cytosol]

67. beta-glucuronidase reaction product export 4-Dehydroxytempol, periplasmatic
   4-Dehydroxytempol [cytosol] -> 4-Dehydroxytempol [periplasm]

68. 4-Dehydroxytempol diffusion extracellular to periplasm
   4-Dehydroxytempol [extracellular space] <-> 4-Dehydroxytempol [periplasm]

69. 4-OH-midazolam-glucuronide diffusion extracellular to periplasm
   4-OH-midazolam-glucuronide [extracellular space] <-> 4-OH-midazolam-glucuronide [periplasm]

70. Glucuronate transport in via proton symport 4-OH-midazolam-glucuronide, periplasmatic
   4-OH-midazolam-glucuronide [periplasm] + proton [periplasm] -> 4-OH-midazolam-glucuronide [cytosol] + proton [cytosol]

71. beta-glucuronidase reaction product export 4-OH-midazolam, periplasmatic
   4-OH-midazolam [cytosol] -> 4-OH-midazolam [periplasm]

72. 4-OH-midazolam diffusion extracellular to periplasm
   4-OH-midazolam [extracellular space] <-> 4-OH-midazolam [periplasm]

73. 4-Hydroxydiclofenac Glucuronide diffusion extracellular to periplasm
   4-Hydroxydiclofenac Glucuronide [extracellular space] <-> 4-Hydroxydiclofenac Glucuronide [periplasm]

74. Glucuronate transport in via proton symport 4-Hydroxydiclofenac Glucuronide, periplasmatic
   4-Hydroxydiclofenac Glucuronide [periplasm] + proton [periplasm] -> 4-Hydroxydiclofenac Glucuronide [cytosol] + proton [cytosol]

75. beta-glucuronidase reaction product export 4-Hydroxydiclofenac, periplasmatic
   4-Hydroxydiclofenac [cytosol] -> 4-Hydroxydiclofenac [periplasm]

76. 4-Hydroxydiclofenac diffusion extracellular to periplasm
   4-Hydroxydiclofenac [extracellular space] <-> 4-Hydroxydiclofenac [periplasm]

77. 4-Hydroxybenzyl Ketoprofen Glucuronide diffusion extracellular to periplasm
   4-Hydroxybenzyl Ketoprofen Glucuronide [extracellular space] <-> 4-Hydroxybenzyl Ketoprofen Glucuronide [periplasm]

78. Glucuronate transport in via proton symport 4-Hydroxybenzyl Ketoprofen Glucuronide, periplasmatic
   4-Hydroxybenzyl Ketoprofen Glucuronide [periplasm] + proton [periplasm] -> 4-Hydroxybenzyl Ketoprofen Glucuronide [cytosol] + proton [cytosol]

79. beta-glucuronidase reaction product export 4-Hydroxybenzyl Ketoprofen, periplasmatic
   4-Hydroxybenzyl Ketoprofen [cytosol] -> 4-Hydroxybenzyl Ketoprofen [periplasm]

80. 4-Hydroxybenzyl Ketoprofen diffusion extracellular to periplasm
   4-Hydroxybenzyl Ketoprofen [extracellular space] <-> 4-Hydroxybenzyl Ketoprofen [periplasm]

81. 4-Hydroxy Levamisole Glucuronide diffusion extracellular to periplasm
   4-Hydroxy Levamisole Glucuronide [extracellular space] <-> 4-Hydroxy Levamisole Glucuronide [periplasm]

82. Glucuronate transport in via proton symport 4-Hydroxy Levamisole Glucuronide, periplasmatic
   4-Hydroxy Levamisole Glucuronide [periplasm] + proton [periplasm] -> 4-Hydroxy Levamisole Glucuronide [cytosol] + proton [cytosol]

83. beta-glucuronidase reaction product export 4-Hydroxy Levamisole (M1), periplasmatic
   4-Hydroxy Levamisole (M1) [cytosol] -> 4-Hydroxy Levamisole (M1) [periplasm]

84. 4-Hydroxy Levamisole (M1) diffusion extracellular to periplasm
   4-Hydroxy Levamisole (M1) [extracellular space] <-> 4-Hydroxy Levamisole (M1) [periplasm]

85. 4-Hydroxymethamphetamine Glucuronide diffusion extracellular to periplasm
   4-Hydroxymethamphetamine Glucuronide [extracellular space] <-> 4-Hydroxymethamphetamine Glucuronide [periplasm]

86. Glucuronate transport in via proton symport 4-Hydroxymethamphetamine Glucuronide, periplasmatic
   4-Hydroxymethamphetamine Glucuronide [periplasm] + proton [periplasm] -> 4-Hydroxymethamphetamine Glucuronide [cytosol] + proton [cytosol]

87. beta-glucuronidase reaction product export 4-Hydroxymethamphetamine, periplasmatic
   4-Hydroxymethamphetamine [cytosol] -> 4-Hydroxymethamphetamine [periplasm]

88. 4-Hydroxymethamphetamine diffusion extracellular to periplasm
   4-Hydroxymethamphetamine [extracellular space] <-> 4-Hydroxymethamphetamine [periplasm]

89. 4-Hydroxypropranolol Glucuronide diffusion extracellular to periplasm
   4-Hydroxypropranolol Glucuronide [extracellular space] <-> 4-Hydroxypropranolol Glucuronide [periplasm]

90. Glucuronate transport in via proton symport 4-Hydroxypropranolol Glucuronide, periplasmatic
   4-Hydroxypropranolol Glucuronide [periplasm] + proton [periplasm] -> 4-Hydroxypropranolol Glucuronide [cytosol] + proton [cytosol]

91. beta-glucuronidase reaction product export 4-Hydroxypropanolol, periplasmatic
   4-Hydroxypropanolol [cytosol] -> 4-Hydroxypropanolol [periplasm]

92. 4-Hydroxypropanolol diffusion extracellular to periplasm
   4-Hydroxypropanolol [extracellular space] <-> 4-Hydroxypropanolol [periplasm]

93. 4-Hydroxy Triazolam Glucuronide diffusion extracellular to periplasm
   4-Hydroxy Triazolam Glucuronide [extracellular space] <-> 4-Hydroxy Triazolam Glucuronide [periplasm]

94. Glucuronate transport in via proton symport 4-Hydroxy Triazolam Glucuronide, periplasmatic
   4-Hydroxy Triazolam Glucuronide [periplasm] + proton [periplasm] -> 4-Hydroxy Triazolam Glucuronide [cytosol] + proton [cytosol]

95. beta-glucuronidase reaction product export 4-Hydroxytriazolam, periplasmatic
   4-Hydroxytriazolam [cytosol] -> 4-Hydroxytriazolam [periplasm]

96. 4-Hydroxytriazolam diffusion extracellular to periplasm
   4-Hydroxytriazolam [extracellular space] <-> 4-Hydroxytriazolam [periplasm]

97. 4-Hydroxyvoriconazole Glucuronide diffusion extracellular to periplasm
   4-Hydroxyvoriconazole Glucuronide [extracellular space] <-> 4-Hydroxyvoriconazole Glucuronide [periplasm]

98. Glucuronate transport in via proton symport 4-Hydroxyvoriconazole Glucuronide, periplasmatic
   4-Hydroxyvoriconazole Glucuronide [periplasm] + proton [periplasm] -> 4-Hydroxyvoriconazole Glucuronide [cytosol] + proton [cytosol]

99. beta-glucuronidase reaction product export 4-Hydroxyvoriconazole, periplasmatic
   4-Hydroxyvoriconazole [cytosol] -> 4-Hydroxyvoriconazole [periplasm]

100. 4-Hydroxyvoriconazole diffusion extracellular to periplasm
   4-Hydroxyvoriconazole [extracellular space] <-> 4-Hydroxyvoriconazole [periplasm]

101. 5-aminosalicylic acid (Mesalamine) diffusion extracellular to periplasm
   5-Aminosalicylic Acid (Mesalamine) [extracellular space] <-> 5-Aminosalicylic Acid (Mesalamine) [periplasm]

102. 5-aminosalicylic acid permease, periplasmatic
   5-Aminosalicylic Acid (Mesalamine) [periplasm] <-> 5-Aminosalicylic Acid (Mesalamine) [cytosol]

103. 5-Fluorouracil diffusion extracellular to periplasm
   5-Fluorouracil [extracellular space] <-> 5-Fluorouracil [periplasm]

104. 5-Fluorouracil transport via Faciliated Diffusion, periplasmatic
   5-Fluorouracil [periplasm] <-> 5-Fluorouracil [cytosol]

105. 5-hydroxy-fluvastatin-glucuronide diffusion extracellular to periplasm
   5-hydroxy-fluvastatin-glucuronide [extracellular space] <-> 5-hydroxy-fluvastatin-glucuronide [periplasm]

106. Glucuronate transport in via proton symport 5-hydroxy-fluvastatin-glucuronide, periplasmatic
   5-hydroxy-fluvastatin-glucuronide [periplasm] + proton [periplasm] -> 5-hydroxy-fluvastatin-glucuronide [cytosol] + proton [cytosol]

107. beta-glucuronidase reaction product export 5-hydroxy-fluvastatin, periplasmatic
   5-hydroxy-fluvastatin [cytosol] -> 5-hydroxy-fluvastatin [periplasm]

108. 5-hydroxy-fluvastatin diffusion extracellular to periplasm
   5-hydroxy-fluvastatin [extracellular space] <-> 5-hydroxy-fluvastatin [periplasm]

109. 5-Hydroxy-Sulfapyridine-O-Glucuronide diffusion extracellular to periplasm
   5-Hydroxy-Sulfapyridine-O-Glucuronide [extracellular space] <-> 5-Hydroxy-Sulfapyridine-O-Glucuronide [periplasm]

110. Glucuronate transport in via proton symport 5-Hydroxy-Sulfapyridine-O-Glucuronide, periplasmatic
   5-Hydroxy-Sulfapyridine-O-Glucuronide [periplasm] + proton [periplasm] -> 5-Hydroxy-Sulfapyridine-O-Glucuronide [cytosol] + proton [cytosol]

111. beta-glucuronidase reaction product export 5-Hydroxy-Sulfapyridine, periplasmatic
   5-Hydroxy-Sulfapyridine [cytosol] -> 5-Hydroxy-Sulfapyridine [periplasm]

112. 5-Hydroxy-Sulfapyridine diffusion extracellular to periplasm
   5-Hydroxy-Sulfapyridine [extracellular space] <-> 5-Hydroxy-Sulfapyridine [periplasm]

113. 6-beta-OH-gliclazide-glucuronide diffusion extracellular to periplasm
   6-beta-OH-gliclazide-glucuronide [extracellular space] <-> 6-beta-OH-gliclazide-glucuronide [periplasm]

114. Glucuronate transport in via proton symport 6-beta-OH-gliclazide-glucuronide, periplasmatic
   6-beta-OH-gliclazide-glucuronide [periplasm] + proton [periplasm] -> 6-beta-OH-gliclazide-glucuronide [cytosol] + proton [cytosol]

115. beta-glucuronidase reaction product export 6-beta-OH-gliclazide, periplasmatic
   6-beta-OH-gliclazide [cytosol] -> 6-beta-OH-gliclazide [periplasm]

116. 6-beta-OH-gliclazide diffusion extracellular to periplasm
   6-beta-OH-gliclazide [extracellular space] <-> 6-beta-OH-gliclazide [periplasm]

117. 6-hydroxy-fluvastatin-glucuronide diffusion extracellular to periplasm
   6-hydroxy-fluvastatin-glucuronide [extracellular space] <-> 6-hydroxy-fluvastatin-glucuronide [periplasm]

118. Glucuronate transport in via proton symport 6-hydroxy-fluvastatin-glucuronide, periplasmatic
   6-hydroxy-fluvastatin-glucuronide [periplasm] + proton [periplasm] -> 6-hydroxy-fluvastatin-glucuronide [cytosol] + proton [cytosol]

119. beta-glucuronidase reaction product export 6-hydroxy-fluvastatin, periplasmatic
   6-hydroxy-fluvastatin [cytosol] -> 6-hydroxy-fluvastatin [periplasm]

120. 6-hydroxy-fluvastatin diffusion extracellular to periplasm
   6-hydroxy-fluvastatin [extracellular space] <-> 6-hydroxy-fluvastatin [periplasm]

121. 7-Aminoclonazepam diffusion extracellular to periplasm
   7-Aminoclonazepam [extracellular space] <-> 7-Aminoclonazepam [periplasm]

122. 7-beta-OH-gliclazide-glucuronide diffusion extracellular to periplasm
   7-beta-OH-gliclazide-glucuronide [extracellular space] <-> 7-beta-OH-gliclazide-glucuronide [periplasm]

123. Glucuronate transport in via proton symport (in),7-beta-OH-gliclazide-glucuronide, periplasmatic
   7-beta-OH-gliclazide-glucuronide [periplasm] + proton [periplasm] -> 7-beta-OH-gliclazide-glucuronide [cytosol] + proton [cytosol]

124. beta-glucuronidase reaction product export,7-beta-OH-gliclazide, periplasmatic
   7-beta-OH-gliclazide [cytosol] -> 7-beta-OH-gliclazide [periplasm]

125. 7-beta-OH-gliclazide diffusion extracellular to periplasm
   7-beta-OH-gliclazide [extracellular space] <-> 7-beta-OH-gliclazide [periplasm]

126. 7-hydroxy-Efavirenz Glucuronide diffusion extracellular to periplasm
   7-hydroxy-Efavirenz Glucuronide [extracellular space] <-> 7-hydroxy-Efavirenz Glucuronide [periplasm]

127. Glucuronate transport in via proton symport 7-hydroxy-Efavirenz Glucuronide, periplasmatic
   7-hydroxy-Efavirenz Glucuronide [periplasm] + proton [periplasm] -> 7-hydroxy-Efavirenz Glucuronide [cytosol] + proton [cytosol]

128. beta-glucuronidase reaction product export 7-hydroxy-Efavirenz, periplasmatic
   7-hydroxy-Efavirenz [cytosol] -> 7-hydroxy-Efavirenz [periplasm]

129. 7-hydroxy-Efavirenz diffusion extracellular to periplasm
   7-hydroxy-Efavirenz [extracellular space] <-> 7-hydroxy-Efavirenz [periplasm]

130. 8,14-Dihydroxyefavirenz Glucuronide diffusion extracellular to periplasm
   8,14-Dihydroxyefavirenz Glucuronide [extracellular space] <-> 8,14-Dihydroxyefavirenz Glucuronide [periplasm]

131. Glucuronate transport in via proton symport 8 14-Dihydroxyefavirenz Glucuronide, periplasmatic
   8,14-Dihydroxyefavirenz Glucuronide [periplasm] + proton [periplasm] -> 8,14-Dihydroxyefavirenz Glucuronide [cytosol] + proton [cytosol]

132. beta-glucuronidase reaction product export 8 14-Dihydroxyefavirenz, periplasmatic
   8,14-Dihydroxyefavirenz [cytosol] -> 8,14-Dihydroxyefavirenz [periplasm]

133. 8,14-Dihydroxyefavirenz diffusion extracellular to periplasm
   8,14-Dihydroxyefavirenz [extracellular space] <-> 8,14-Dihydroxyefavirenz [periplasm]

134. 8-hydroxy-Efavirenz Glucuronide diffusion extracellular to periplasm
   8-hydroxy-Efavirenz Glucuronide [extracellular space] <-> 8-hydroxy-Efavirenz Glucuronide [periplasm]

135. Glucuronate transport in via proton symport 8-hydroxy-Efavirenz Glucuronide, periplasmatic
   8-hydroxy-Efavirenz Glucuronide [periplasm] + proton [periplasm] -> 8-hydroxy-Efavirenz Glucuronide [cytosol] + proton [cytosol]

136. beta-glucuronidase reaction product export 8-hydroxy-Efavirenz, periplasmatic
   8-hydroxy-Efavirenz [cytosol] -> 8-hydroxy-Efavirenz [periplasm]

137. 8-hydroxy-Efavirenz diffusion extracellular to periplasm
   8-hydroxy-Efavirenz [extracellular space] <-> 8-hydroxy-Efavirenz [periplasm]

138. N-Acetyl-5-Aminosalicylic Acid permease, periplasmatic
   N-Acetyl-5-Aminosalicylic Acid [cytosol] <-> N-Acetyl-5-Aminosalicylic Acid [periplasm]

139. N-Acetyl-5-Aminosalicylic Acid diffusion extracellular to periplasm
   N-Acetyl-5-Aminosalicylic Acid [extracellular space] <-> N-Acetyl-5-Aminosalicylic Acid [periplasm]

140. acetoacetate diffusion extracellular to periplasm
   Acetoacetate [extracellular space] <-> Acetoacetate [periplasm]

141. Acetoacetate Transport via Proton Symport, periplasmatic
   Acetoacetate [periplasm] + proton [periplasm] <-> Acetoacetate [cytosol] + proton [cytosol]

142. acetaldehyde diffusion extracellular to periplasm
   Acetaldehyde [extracellular space] <-> Acetaldehyde [periplasm]

143. Acetaldehyde Reversible Transport, periplasmatic
   Acetaldehyde [periplasm] <-> Acetaldehyde [cytosol]

144. N-acetyl-D-glucosamine diffusion extracellular to periplasm
   N-acetyl-D-glucosamine [extracellular space] <-> N-acetyl-D-glucosamine [periplasm]

145. N-Acetyl-D-glucosamine transport via PEP:Pyr PTS, periplasmatic
   N-acetyl-D-glucosamine [periplasm] + Phosphoenolpyruvate [cytosol] -> N-acetyl-D-glucosamine 6-phosphate(2-) [cytosol] + Pyruvate [cytosol]

146. N-Acetylisoniazid permease, periplasmatic
   N-Acetylisoniazid [cytosol] <-> N-Acetylisoniazid [periplasm]

147. N-Acetylisoniazid diffusion extracellular to periplasm
   N-Acetylisoniazid [extracellular space] <-> N-Acetylisoniazid [periplasm]

148. Acetaminophen glucuronide diffusion extracellular to periplasm
   Acetaminophen glucuronide [extracellular space] <-> Acetaminophen glucuronide [periplasm]

149. Glucuronate transport in via proton symport Acetaminophen glucuronide, periplasmatic
   Acetaminophen glucuronide [periplasm] + proton [periplasm] -> Acetaminophen glucuronide [cytosol] + proton [cytosol]

150. Acetaminophen Glucuronide diffusion extracellular to periplasm
   Acetaminophen Glucuronide [extracellular space] <-> Acetaminophen Glucuronide [periplasm]

151. Glucuronate transport in via proton symport Acetaminophen Glucuronide, periplasmatic
   Acetaminophen Glucuronide [periplasm] + proton [periplasm] -> Acetaminophen Glucuronide [cytosol] + proton [cytosol]

152. beta-glucuronidase reaction product export Acetaminophen, periplasmatic
   acetaminophen/ paracetamol [cytosol] -> acetaminophen/ paracetamol [periplasm]

153. acetaminophen/ paracetamol diffusion extracellular to periplasm
   acetaminophen/ paracetamol [extracellular space] <-> acetaminophen/ paracetamol [periplasm]

154. Acetyl 4-Aminobenzoylglycine Glucuronide diffusion extracellular to periplasm
   Acetyl 4-Aminobenzoylglycine Glucuronide [extracellular space] <-> Acetyl 4-Aminobenzoylglycine Glucuronide [periplasm]

155. Glucuronate transport in via proton symport Acetyl 4-Aminobenzoylglycine Glucuronide, periplasmatic
   Acetyl 4-Aminobenzoylglycine Glucuronide [periplasm] + proton [periplasm] -> Acetyl 4-Aminobenzoylglycine Glucuronide [cytosol] + proton [cytosol]

156. beta-glucuronidase reaction product export Acetyl 4-Aminobenzoylglycine, periplasmatic
   Acetyl 4-Aminobenzoylglycine [cytosol] -> Acetyl 4-Aminobenzoylglycine [periplasm]

157. Acetyl 4-Aminobenzoylglycine diffusion extracellular to periplasm
   Acetyl 4-Aminobenzoylglycine [extracellular space] <-> Acetyl 4-Aminobenzoylglycine [periplasm]

158. acetate diffusion extracellular to periplasm
   Acetate [extracellular space] <-> Acetate [periplasm]

159. acetate transporter, periplasmatic
   Acetate [periplasm] <-> Acetate [cytosol]

160. Adenosine diffusion extracellular to periplasm
   Adenosine [extracellular space] <-> Adenosine [periplasm]

161. Adenosine Transport Cnt3, periplasmatic
   Adenosine [periplasm] + proton [periplasm] <-> Adenosine [cytosol] + proton [cytosol]

162. Adenosylcobalamin diffusion extracellular to periplasm
   Adenosylcobalamin [extracellular space] <-> Adenosylcobalamin [periplasm]

163. Adenosylcobalamin transport via ABC system, periplasmatic
   Adenosylcobalamin [periplasm] + ATP [cytosol] + Water [cytosol] -> Adenosylcobalamin [cytosol] + ADP [cytosol] + proton [cytosol] + hydrogenphosphate [cytosol]

164. 2-Oxoglutarate diffusion extracellular to periplasm
   2-Oxoglutarate [extracellular space] <-> 2-Oxoglutarate [periplasm]

165. 2-oxoglutarate reversible transport via symport, periplasmatic
   2-Oxoglutarate [periplasm] + proton [periplasm] <-> 2-Oxoglutarate [cytosol] + proton [cytosol]

166. L-alanyl-L-aspartate diffusion extracellular to periplasm
   L-alanyl-L-aspartate [extracellular space] <-> L-alanyl-L-aspartate [periplasm]

167. L-alanyl-L-aspartate transport via ABC system, periplasmatic
   L-alanyl-L-aspartate [periplasm] + ATP [cytosol] + Water [cytosol] -> ADP [cytosol] + L-alanyl-L-aspartate [cytosol] + proton [cytosol] + hydrogenphosphate [cytosol]

168. L-alanyl-L-glutamine diffusion extracellular to periplasm
   L-alanyl-L-glutamine [extracellular space] <-> L-alanyl-L-glutamine [periplasm]

169. L-alanyl-L-glutamine transport via ABC system, periplasmatic
   L-alanyl-L-glutamine [periplasm] + ATP [cytosol] + Water [cytosol] -> ADP [cytosol] + L-alanyl-L-glutamine [cytosol] + proton [cytosol] + hydrogenphosphate [cytosol]

170. L-alanyl-L-glutamate diffusion extracellular to periplasm
   L-alanyl-L-glutamate [extracellular space] <-> L-alanyl-L-glutamate [periplasm]

171. L-alanyl-L-glutamate transport via ABC system, periplasmatic
   L-alanyl-L-glutamate [periplasm] + ATP [cytosol] + Water [cytosol] -> ADP [cytosol] + L-alanyl-L-glutamate [cytosol] + proton [cytosol] + hydrogenphosphate [cytosol]

172. L-alanylglycine diffusion extracellular to periplasm
   L-alanylglycine [extracellular space] <-> L-alanylglycine [periplasm]

173. L-alanylglycine transport via ABC system, periplasmatic
   L-alanylglycine [periplasm] + ATP [cytosol] + Water [cytosol] -> ADP [cytosol] + L-alanylglycine [cytosol] + proton [cytosol] + hydrogenphosphate [cytosol]

174. L-alanyl-L-histidine diffusion extracellular to periplasm
   L-alanyl-L-histidine [extracellular space] <-> L-alanyl-L-histidine [periplasm]

175. L-alanyl-L-histidine transport via ABC system, periplasmatic
   L-alanyl-L-histidine [periplasm] + ATP [cytosol] + Water [cytosol] -> ADP [cytosol] + L-alanyl-L-histidine [cytosol] + proton [cytosol] + hydrogenphosphate [cytosol]

176. L-alanyl-L-leucine diffusion extracellular to periplasm
   L-alanyl-L-leucine [extracellular space] <-> L-alanyl-L-leucine [periplasm]

177. L-alanyl-L-leucine transport via ABC system, periplasmatic
   L-alanyl-L-leucine [periplasm] + ATP [cytosol] + Water [cytosol] -> ADP [cytosol] + L-alanyl-L-leucine [cytosol] + proton [cytosol] + hydrogenphosphate [cytosol]

178. L-alanyl-L-threonine diffusion extracellular to periplasm
   L-alanyl-L-threonine [extracellular space] <-> L-alanyl-L-threonine [periplasm]

179. L-alanyl-L-threonine transport via ABC system, periplasmatic
   L-alanyl-L-threonine [periplasm] + ATP [cytosol] + Water [cytosol] -> ADP [cytosol] + L-alanyl-L-threonine [cytosol] + proton [cytosol] + hydrogenphosphate [cytosol]

180. D-alanine diffusion extracellular to periplasm
   D-alanine [extracellular space] <-> D-alanine [periplasm]

181. D-Alanine Transport via Proton Symport, periplasmatic
   D-alanine [periplasm] + proton [periplasm] <-> D-alanine [cytosol] + proton [cytosol]

182. L-alanine diffusion extracellular to periplasm
   L-alanine [extracellular space] <-> L-alanine [periplasm]

183. Transport of Alanine via Pat4, periplasmatic
   L-alanine [periplasm] <-> L-alanine [cytosol]

184. L-alanine transport in via proton symport, periplasmatic
   L-alanine [periplasm] + proton [periplasm] -> L-alanine [cytosol] + proton [cytosol]

185. Allantoin diffusion extracellular to periplasm
   Allantoin [extracellular space] <-> Allantoin [periplasm]

186. Allatoin transport in via proton symport, periplasmatic
   Allantoin [periplasm] + proton [periplasm] <-> Allantoin [cytosol] + proton [cytosol]

187. 4-Hydroxyalprazolam Glucuronide diffusion extracellular to periplasm
   4-Hydroxyalprazolam Glucuronide [extracellular space] <-> 4-Hydroxyalprazolam Glucuronide [periplasm]

188. Glucuronate transport in via proton symport 4-Hydroxyalprazolam Glucuronide, periplasmatic
   4-Hydroxyalprazolam Glucuronide [periplasm] + proton [periplasm] -> 4-Hydroxyalprazolam Glucuronide [cytosol] + proton [cytosol]

189. beta-glucuronidase reaction product export 4-Hydroxyalprazolam, periplasmatic
   4-Hydroxyalprazolam [cytosol] -> 4-Hydroxyalprazolam [periplasm]

190. 4-Hydroxyalprazolam diffusion extracellular to periplasm
   4-Hydroxyalprazolam [extracellular space] <-> 4-Hydroxyalprazolam [periplasm]

191. Alpha-Hydroxyalprazolam Glucuronide diffusion extracellular to periplasm
   Alpha-Hydroxyalprazolam Glucuronide [extracellular space] <-> Alpha-Hydroxyalprazolam Glucuronide [periplasm]

192. Glucuronate transport in via proton symport Alpha-Hydroxyalprazolam Glucuronide, periplasmatic
   Alpha-Hydroxyalprazolam Glucuronide [periplasm] + proton [periplasm] -> Alpha-Hydroxyalprazolam Glucuronide [cytosol] + proton [cytosol]

193. beta-glucuronidase reaction product export Alpha-Hydroxyalprazolam, periplasmatic
   Alpha-Hydroxyalprazolam [cytosol] -> Alpha-Hydroxyalprazolam [periplasm]

194. Alpha-Hydroxyalprazolam diffusion extracellular to periplasm
   Alpha-Hydroxyalprazolam [extracellular space] <-> Alpha-Hydroxyalprazolam [periplasm]

195. Desmethylalfentanil Glucuronide (AM14 Glucuronide) diffusion extracellular to periplasm
   Desmethylalfentanil Glucuronide (AM14 Glucuronide) [extracellular space] <-> Desmethylalfentanil Glucuronide (AM14 Glucuronide) [periplasm]

196. Glucuronate transport in via proton symport Desmethylalfentanil Glucuronide (AM14 Glucuronide), periplasmatic
   Desmethylalfentanil Glucuronide (AM14 Glucuronide) [periplasm] + proton [periplasm] -> Desmethylalfentanil Glucuronide (AM14 Glucuronide) [cytosol] + proton [cytosol]

197. beta-glucuronidase reaction product export Desmethylalfentanil (AM14), periplasmatic
   Desmethylalfentanil (AM14) [cytosol] -> Desmethylalfentanil (AM14) [periplasm]

198. Desmethylalfentanil (AM14) diffusion extracellular to periplasm
   Desmethylalfentanil (AM14) [extracellular space] <-> Desmethylalfentanil (AM14) [periplasm]

199. beta-glucuronidase reaction product export AM1c (cyclosporine), periplasmatic
   AM1c (cyclosporine) [cytosol] -> AM1c (cyclosporine) [periplasm]

200. AM1c (cyclosporine) diffusion extracellular to periplasm
   AM1c (cyclosporine) [extracellular space] <-> AM1c (cyclosporine) [periplasm]

201. AM1c-glucuronide (cyclosporine) diffusion extracellular to periplasm
   AM1c-glucuronide (cyclosporine) [extracellular space] <-> AM1c-glucuronide (cyclosporine) [periplasm]

202. Glucuronate transport in via proton symport AM1c-glucuronide (cyclosporine), periplasmatic
   AM1c-glucuronide (cyclosporine) [periplasm] + proton [periplasm] -> AM1c-glucuronide (cyclosporine) [cytosol] + proton [cytosol]